Sphingolipid metabolism in Lacticaseibacillus paracasei NRIC 1917
Subsystem of Lactobacillus paracasei NRIC 1917 (Tjmoutinho/Lactobacillus), a genome-scale metabolic model of Lacticaseibacillus paracasei NRIC 1917. It holds 4 reactions and 5 genes.
The model file names no subsystems; reactions are grouped by the subsystem or pathway that their identifiers have in BiGG, VMH, KEGG or MetaCyc, so a group may be only a fragment of its pathway.

1. beta-D-Galactosyl-1,4-beta-D-glucosylceramide galactohydrolase (rxn11567_c), EC 3.2.1.23
   H2O + LacCer ⇌ Galactose + Glucocerebroside  (cytosol)
   Genes: 1435039_._3_._peg_._2942

2. beta-D-Galactosyl-1,4-beta-D-glucosylceramide galactohydrolase (rxn02409_c), EC 3.2.1.23
   H2O + LacCer ⇌ beta D-Galactose + Glucocerebroside  (cytosol)
   Genes: 1435039_._3_._peg_._2942

3. Sphingomyelin cholinephosphohydrolase (rxn01844_c), EC 3.1.4.12
   H2O + Sphingomyelin ⇌ H+ + Ceramide + Phosphocholine  (cytosol)
   Genes: 1435039_._3_._peg_._1258

4. Acylneuraminyl hydrolase (rxn02821_c), EC 3.2.1.18
   Neu5Ac + Cerebroside ⇌ H2O + GM4  (cytosol)
   Genes: 1435039_._3_._peg_._2572 or 1435039_._3_._peg_._2822 or 1435039_._3_._peg_._2990

Genes: 1435039_._3_._peg_._2942, 1435039_._3_._peg_._1258, 1435039_._3_._peg_._2572, 1435039_._3_._peg_._2822, 1435039_._3_._peg_._2990